Cardiolipin Biosynthesis CL(14:0/16:0/18:2(9Z,12Z)/18:0) (SMP0199805)

Organism: Homo sapiens
Category: Metabolic

Description
Cardiolipin (CL) is an important component of the inner mitochondrial membrane where it constitutes about 20% of the total lipid composition. It is essential for the optimal function of numerous enzymes that are involved in mitochondrial energy metabolism (Wikipedia). Cardiolipin biosynthesis occurs mainly in the mitochondria, but there also exists an alternative synthesis route for CDP-diacylglycerol that takes place in the endoplasmic reticulum. This second route may supplement this pathway. All membrane-localized enzymes are coloured dark green in the image. First, dihydroxyacetone phosphate (or glycerone phosphate) from glycolysis is used by the cytosolic enzyme glycerol-3-phosphate dehydrogenase [NAD(+)] to synthesize sn-glycerol 3-phosphate. Second, the mitochondrial outer membrane enzyme glycerol-3-phosphate acyltransferase esterifies an acyl-group to the sn-1 position of sn-glycerol 3-phosphate to form 1-acyl-sn-glycerol 3-phosphate (lysophosphatidic acid or LPA). Third, the enzyme 1-acyl-sn-glycerol-3-phosphate acyltransferase converts LPA into phosphatidic acid (PA or 1,2-diacyl-sn-glycerol 3-phosphate) by esterifying an acyl-group to the sn-2 position of the glycerol backbone. PA is then transferred to the inner mitochondrial membrane to continue cardiolipin synthesis. Fourth, magnesium-dependent phosphatidate cytidylyltransferase catalyzes the conversion of PA into CDP-diacylglycerol. Fifth, CDP-diacylglycerol--glycerol-3-phosphate 3-phosphatidyltransferase synthesizes phosphatidylglycerophosphate (PGP). Sixth, phosphatidylglycerophosphatase and protein-tyrosine phosphatase dephosphorylates PGP to form phosphatidylglycerol (PG). Last, cardiolipin synthase catalyzes the synthesis of cardiolipin by transferring a phosphatidyl group from a second CDP-diacylglycerol to PG. It requires a divalent metal cation cofactor.

Proteins
Glycerol-3-phosphate dehydrogenase [NAD(+)], cytoplasmic (GPD1, P21695); 1-Acyl-sn-glycerol-3-phosphate acyltransferase epsilon (AGPAT5, Q9NUQ2); Phosphatidate cytidylyltransferase 2 (CDS2, O95674); CDP-diacylglycerol--glycerol-3-phosphate 3-phosphatidyltransferase, mitochondrial (PGS1, Q32NB8); Phosphatidylglycerophosphatase and protein-tyrosine phosphatase 1 (PTPMT1, Q8WUK0); Cardiolipin synthase (CRLS1, Q9UJA2); Glycerol-3-phosphate acyltransferase

Genes in the diagram
GPAM

Metabolites
CDP-DG(14:0/16:0); CDP-DG(18:2(9Z,12Z)/18:0); Coenzyme A; Cytidine monophosphate; Cytidine triphosphate; Dihydroxyacetone phosphate; Glycerol 3-phosphate; Hydrogen Ion; LysoPA(14:0/0:0); NAD; NADH; PA(14:0/16:0); PG(16:0/16:0); PGP(14:0/16:0); Phosphate; Pyrophosphate; Tetradecanoyl-CoA ; Water

Reactions among these elements
1. Dihydroxyacetone phosphate + NADH => Glycerol 3-phosphate + NAD; catalysed by Glycerol-3-phosphate dehydrogenase [NAD(+)], cytoplasmic (GPD1)
2. CDP-DG(14:0/16:0) + Glycerol 3-phosphate => PGP(14:0/16:0) + Cytidine monophosphate; catalysed by CDP-diacylglycerol--glycerol-3-phosphate 3-phosphatidyltransferase, mitochondrial
3. Tetradecanoyl-CoA  + Glycerol 3-phosphate => Coenzyme A + LysoPA(14:0/0:0); catalysed by Glycerol-3-phosphate acyltransferase (GPAM), glycerol-3-phosphate acyltransferase

References
PMID 16678169, PMID 21173190, PMID 22409430, PMID 16460752, PMID 24549054, PMID 7772607, PMID 14702039, PMID 17974005